Riboflavin metabolism in Dermacoccus nishinomiyaensis
Subsystem of KBase model GCF_000725405.1, a genome-scale metabolic model of Dermacoccus nishinomiyaensis. It holds 9 reactions and 5 genes.
The model file names no subsystems; reactions are grouped by the subsystem or pathway that their identifiers have in BiGG, VMH, KEGG or MetaCyc, so a group may be only a fragment of its pathway.

reaction | equation | compartment | EC | gene rule | PMID
rxn05040_c0: D-ribulose 5-phosphate formate-lyase (L-3,4-dihydroxybutan-2-one 4-phosphate-forming) | D-Ribulose5-phosphate => Formate + H+ + 3-4-dihydroxy-2-butanone4-phosphate | cytosol | 4.1.99.12 | HX89_RS07975 | -
rxn03080_c0: 5-amino-6-(D-ribitylamino)uracil butanedionetransferase | 4--1-D-Ribitylamino-5-aminouracil + 3-4-dihydroxy-2-butanone4-phosphate <=> 2 H2O + Phosphate + H+ + 6-7-Dimethyl-8--1-D-ribityllumazine | cytosol | 2.5.1.78 | HX89_RS07970 | -
rxn00048_c0: 6,7-Dimethyl-8-(1-D-ribityl)lumazine:6,7-dimethyl-8-(1-D-ribityl)lumazine 2,3-butanediyltransferase | H+ + 2 6-7-Dimethyl-8--1-D-ribityllumazine => Riboflavin + 4--1-D-Ribitylamino-5-aminouracil | cytosol | 2.5.1.9 | HX89_RS07985 | -
rxn00392_c0: ATP:riboflavin 5'-phosphotransferase | ATP + Riboflavin <=> ADP + FMN + H+ | cytosol | 2.7.1.26 | HX89_RS09095 | -
rxn00122_c0: ATP:FMN adenylyltransferase | ATP + FMN => PPi + FAD | cytosol | 2.7.7.2 | HX89_RS09095 | -
rxn00300_c0: GTP 7,8-8,9-dihydrolase (diphosphate-forming) | 3 H2O + GTP => PPi + Formate + 3 H+ + 2,5-Diamino-6-(5'-phosphoribosylamino)-4-pyrimidineone | cytosol | 3.5.4.25 | HX89_RS07975 | -
rxn02475_c0: 2,5-Diamino-6-hydroxy-4-(5-phosphoribosylamino)-pyrimidine 2-aminohydrolase | H2O + H+ + 2,5-Diamino-6-(5'-phosphoribosylamino)-4-pyrimidineone => NH3 + 5-Amino-6--5-phosphoribosylaminouracil | cytosol | 3.5.4.26 | HX89_RS07990 | -
rxn02474_c0: 5-amino-6-(5-phosphoribitylamino)uracil:NADP+ 1'-oxidoreductase | NADP + 5-Amino-6--5-phosphoribitylaminouracil <=> NADPH + H+ + 5-Amino-6--5-phosphoribosylaminouracil | cytosol | 1.1.1.193 | HX89_RS07990 | -
rxn05039_c0: pyrimidine phosphatase | H2O + 5-Amino-6--5-phosphoribitylaminouracil => Phosphate + 4--1-D-Ribitylamino-5-aminouracil | cytosol | 3.1.3.-, 3.1.3.104 | - | -

Genes: HX89_RS07975, HX89_RS09095, HX89_RS07970, HX89_RS07985, HX89_RS07990